Folate biosynthesis in Lactobacillus sp. HMSC068B07
Subsystem of Lactobacillus sp. HMSC068B07 (Tjmoutinho/Lactobacillus), a genome-scale metabolic model of Lactobacillus sp. HMSC068B07. It holds 4 reactions and 2 genes.
The model file names no subsystems; reactions are grouped by the subsystem or pathway that their identifiers have in BiGG, VMH, KEGG or MetaCyc, so a group may be only a fragment of its pathway.

reaction | equation | compartment | EC | gene rule | PMID
rxn01313_c: 5,6,7,8-tetrahydrobiopterin:NAD+ oxidoreductase | NADH + H+ + Dihydrobiopterin ⇌ NAD + Tetrahydrobiopterin | cytosol | 1.5.1.34, 1.6.99.7 | 1715120_._3_._peg_._1266 | -
rxn01314_c: 5,6,7,8-tetrahydrobiopterin:NADP+ oxidoreductase | NADPH + H+ + Dihydrobiopterin ⇌ NADP + Tetrahydrobiopterin | cytosol | 1.5.1.34 | 1715120_._3_._peg_._1266 | -
rxn01603_c: 7,8-dihydropteroate:L-glutamate ligase (ADP-forming) | ATP + L-Glutamate + Dihydropteroate → ADP + Phosphate + H+ + Dihydrofolate | cytosol | 6.3.2.12, 6.3.2.17 | 1715120_._3_._peg_._632 and 1715120_._3_._peg_._632 | -
rxn00689_c: Tetrahydrofolate:L-glutamate gamma-ligase (ADP-forming) | ATP + L-Glutamate + Tetrahydrofolate → ADP + Phosphate + H+ + THF-L-glutamate | cytosol | 6.3.2.17 | 1715120_._3_._peg_._632 and 1715120_._3_._peg_._632 | -